One subsystem of SR (SysBioChalmers/EnzymeConstrained_humanModels), a genome-scale metabolic model of Homo sapiens: 7 reactions and 14 genes.

1. HMR_1436, EC 6.2.1.16
   acetoacetate + ATP + CoA => acetoacetyl-CoA + AMP + PPi  (cytosol)
   Genes: AACS
   Evidence: PMID 4073493

2. HMR_1434, EC 2.3.1.9
   acetoacetyl-CoA + CoA <=> 2 acetyl-CoA  (cytosol)
   Genes: ACAT2
   Evidence: PMID 10064897, 10806397, 1121274, 11330060, 15733928, 1679347, 16927236, 17236799, 1735445, 1979337, 3194209, 6131897, 6378901, 7911016, 8241273

3. HMR_3163, EC 1.3.99.3
   butyryl-CoA + FAD => crotonyl-CoA + FADH2  (mitochondria)
   Genes: ACAD10 or ACADM or ACADS or ACAD8 or ACAD9 or ACADSB or ACAD11
   Evidence: PMID 13295225, 3597357

4. HMR_7709, EC 4.2.1.55
   (R)-3-hydroxybutanoyl-CoA <=> crotonyl-CoA + H2O  (mitochondria)
   Genes: ECHDC2

5. HMR_4461, EC 1.1.1.30
   (R)-3-hydroxybutanoate + NAD+ <=> acetoacetate + H+ + NADH  (mitochondria)
   Genes: BDH2
   Evidence: PMID 1639787, 3355176, 3705199, 475768, 719045, 7686368, 8608144, 8679568

6. HMR_4604, EC 2.3.3.10
   acetoacetyl-CoA + acetyl-CoA + H2O => CoA + H+ + HMG-CoA  (peroxisome)
   Genes: HMGCS1
   Evidence: PMID 11087424, 11108725, 1358203, 7893153

7. HMR_5351, EC 1.1.1.27
   2-hydroxybutyrate + NAD+ <=> 2-oxobutyrate + H+ + NADH  (cytosol)
   Genes: LDHB or UEVLD

Genes: ACAT2, AACS, ACAD10, ACADM, ACADS, ACAD8, ACAD9, ACADSB, ACAD11, BDH2, HMGCS1, LDHB, UEVLD, ECHDC2

Subsystem: Butanoate metabolism